A KEGG organism pathway
Organism: Pseudaeromonas aegiceratis (Prokaryotes > Bacteria > other Gammaproteobacteria > Pseudaeromonas) (part 2 of 2)
Derived from the reference map by orthology, which does not show that the pathway is active here.

[Further reactions]
- Succinate semialdehyde <=> Succinate. Succinate semialdehyde + NAD+ + H2O <=> Succinate + NADH + H+ (R00713, EC 1.2.1.16). Catalysed by succinate-semialdehyde dehydrogenase / glutarate-semialdehyde dehydrogenase: ABHF91_16770.
- Succinate semialdehyde <=> Succinate. Succinate semialdehyde + NADP+ + H2O <=> Succinate + NADPH + H+ (R00714, EC 1.2.1.16, 1.2.1.79). Catalysed by succinate-semialdehyde dehydrogenase / glutarate-semialdehyde dehydrogenase: ABHF91_16770.
- L-Glutamate <=> L-Glutamine. 2 L-Glutamate + NADP+ <=> L-Glutamine + 2-Oxoglutarate + NADPH + H+ (R00114, EC 1.4.1.13). Catalysed by glutamate synthase (NADPH) large chain: ABHF91_04795; glutamate synthase (NADPH) small chain: ABHF91_04800.
- 2-Oxoglutarate <=> Succinyl-CoA. 2-Oxoglutarate + CoA + NAD+ <=> Succinyl-CoA + CO2 + NADH + H+ (R08549, EC 1.2.1.105). Catalysed by 2-oxoglutarate dehydrogenase E1 component: ABHF91_10840; dihydrolipoyl dehydrogenase: lpdA; 2-oxoglutarate dehydrogenase E2 component (dihydrolipoamide succinyltransferase): odhB (ABHF91_10835).
- 4-Aminobutanoate <=> Succinate semialdehyde. 4-Aminobutanoate + 2-Oxoglutarate <=> Succinate semialdehyde + L-Glutamate (R01648, EC 2.6.1.19). Catalysed by 4-aminobutyrate aminotransferase / (S)-3-amino-2-methylpropionate transaminase / 5-aminovalerate transaminase: gabT.
- L-Glutamate <=> L-Glutamyl-tRNA(Glu). tRNA(Glu) + L-Glutamate + ATP <=> L-Glutamyl-tRNA(Glu) + Diphosphate + AMP (R05578, EC 6.1.1.17). Catalysed by glutamyl-tRNA synthetase: gltX (ABHF91_12240).
- L-Glutamyl-tRNA(Glu) <=> (S)-4-Amino-5-oxopentanoate. L-Glutamyl-tRNA(Glu) + NADPH + H+ <=> (S)-4-Amino-5-oxopentanoate + tRNA(Glu) + NADP+ (R04109, EC 1.2.1.70). Catalysed by glutamyl-tRNA reductase: hemA (ABHF91_12515).
- (S)-4-Amino-5-oxopentanoate <=> 5-Aminolevulinate. 5-Aminolevulinate <=> (S)-4-Amino-5-oxopentanoate (R02272, EC 5.4.3.8). Catalysed by glutamate-1-semialdehyde 2,1-aminomutase: hemL (ABHF91_12680).
- 5-Aminolevulinate <=> Porphobilinogen. 2 5-Aminolevulinate <=> Porphobilinogen + 2 H2O (R00036, EC 4.2.1.24). Catalysed by porphobilinogen synthase: hemB (ABHF91_16315).
- Porphobilinogen <=> Hydroxymethylbilane. 4 Porphobilinogen + H2O <=> Hydroxymethylbilane + 4 Ammonia (R00084, EC 2.5.1.61). Catalysed by hydroxymethylbilane synthase: hemC (ABHF91_16665).
- Hydroxymethylbilane <=> Uroporphyrinogen III. Hydroxymethylbilane <=> Uroporphyrinogen III + H2O (R03165, EC 4.2.1.75). Catalysed by uroporphyrinogen-III synthase: ABHF91_16670.
- Uroporphyrinogen III <=> Precorrin 2. 2 S-Adenosyl-L-methionine + Uroporphyrinogen III <=> 2 S-Adenosyl-L-homocysteine + Precorrin 2 (R03194, EC 2.1.1.107). Catalysed by uroporphyrin-III C-methyltransferase / precorrin-2 dehydrogenase / sirohydrochlorin ferrochelatase: cysG (ABHF91_13185); uroporphyrin-III C-methyltransferase: cobA (ABHF91_04055), cobA (ABHF91_07925); uroporphyrin-III C-methyltransferase: ABHF91_16675.
- Precorrin 2 <=> Sirohydrochlorin. Precorrin 2 + NAD+ <=> Sirohydrochlorin + NADH + H+ (R03947, EC 1.3.1.76). Catalysed by uroporphyrin-III C-methyltransferase / precorrin-2 dehydrogenase / sirohydrochlorin ferrochelatase: cysG.
- 3-Phospho-D-glycerate <=> 3-Phosphonooxypyruvate. 3-Phospho-D-glycerate + NAD+ <=> 3-Phosphonooxypyruvate + NADH + H+ (R01513, EC 1.1.1.95). Catalysed by D-3-phosphoglycerate dehydrogenase / 2-oxoglutarate reductase: serA (ABHF91_12545).
- Glycerone phosphate <=> Methylglyoxal. Glycerone phosphate <=> Methylglyoxal + Orthophosphate (R01016, EC 4.2.3.3). Catalysed by methylglyoxal synthase: ABHF91_15660.
- D-Ribose 5-phosphate <=> 5-Phospho-alpha-D-ribose 1-diphosphate. ATP + D-Ribose 5-phosphate <=> AMP + 5-Phospho-alpha-D-ribose 1-diphosphate (R01049, EC 2.7.6.1). Catalysed by ribose-phosphate pyrophosphokinase: ABHF91_12530.
- Glutaconyl-1-CoA <=> Crotonoyl-CoA. Glutaconyl-1-CoA <=> Crotonoyl-CoA + CO2 (R03028, EC 1.3.8.6, 7.2.4.5). Catalysed by carboxybiotin decarboxylase: ABHF91_13875.
- D-Lysine <=> 6-Amino-2-oxohexanoate. D-Lysine + 2-Oxo acid <=> 6-Amino-2-oxohexanoate + D-Amino acid (R02851, EC 2.6.1.21). Catalysed by D-alanine transaminase: ABHF91_12745.
- L-Serine <=> O-Acetyl-L-serine. L-Serine + Acetyl-CoA <=> O-Acetyl-L-serine + CoA (R00586, EC 2.3.1.30). Catalysed by serine O-acetyltransferase: cysE (ABHF91_01075).
- Hydrogen sulfide + O-Acetyl-L-serine <=> Acetate + L-Cysteine. O-Acetyl-L-serine + Hydrogen sulfide <=> L-Cysteine + Acetate (R00897, EC 2.5.1.47). Catalysed by cysteine synthase: cysK (ABHF91_04980).
- L-Serine <=> 5,10-Methylenetetrahydromethanopterin. L-Serine + 5,6,7,8-Tetrahydromethanopterin <=> 5,10-Methylenetetrahydromethanopterin + Glycine + H2O (R09099, EC 2.1.2.1). Catalysed by glycine hydroxymethyltransferase: glyA.
- 2-Phospho-D-glycerate <=> 3-Phospho-D-glycerate (R01518, EC 5.4.2.12). Catalysed by 2,3-bisphosphoglycerate-independent phosphoglycerate mutase: gpmM (ABHF91_16035).
- alpha-D-Glucose 6-phosphate <=> beta-D-Fructose 6-phosphate (R02740, EC 5.3.1.9). Catalysed by glucose-6-phosphate isomerase: pgi.
- 4-Hydroxybenzoate <=> Phenol. 4-Hydroxybenzoate <=> Phenol + CO2 (R01238, EC 4.1.1.61). Catalysed by flavin prenyltransferase: ABHF91_04750.
- S-(Hydroxymethyl)glutathione <=> S-Formylglutathione. S-(Hydroxymethyl)glutathione + NAD+ <=> S-Formylglutathione + NADH + H+ (R06983, EC 1.1.1.284). Catalysed by S-(hydroxymethyl)glutathione dehydrogenase / alcohol dehydrogenase: ABHF91_09605.
- S-Formylglutathione <=> Formate. S-Formylglutathione + H2O <=> Formate + Glutathione (R00527, EC 3.1.2.12). Catalysed by S-formylglutathione hydrolase: fghA (ABHF91_09600).
- L-Aspartate 4-semialdehyde <=> (2S,4S)-4-Hydroxy-2,3,4,5-tetrahydrodipicolinate. L-Aspartate 4-semialdehyde + Pyruvate <=> (2S,4S)-4-Hydroxy-2,3,4,5-tetrahydrodipicolinate + H2O (R10147, EC 4.3.3.7). Catalysed by 4-hydroxy-tetrahydrodipicolinate synthase: dapA (ABHF91_05770), dapA (ABHF91_14835).
- 3-Hydroxypimeloyl-CoA <=> 3-Oxopimeloyl-CoA. 3-Hydroxypimeloyl-CoA + NAD+ <=> 3-Oxopimeloyl-CoA + NADH + H+ (R05305, EC 1.1.1.35). Catalysed by 3-hydroxyacyl-CoA dehydrogenase / enoyl-CoA hydratase / 3-hydroxybutyryl-CoA epimerase: ABHF91_09820; 3-hydroxyacyl-CoA dehydrogenase / enoyl-CoA hydratase / 3-hydroxybutyryl-CoA epimerase / enoyl-CoA isomerase: ABHF91_00095.
- 3-Oxopimeloyl-CoA <=> Glutaryl-CoA. 3-Oxopimeloyl-CoA + CoA <=> Glutaryl-CoA + Acetyl-CoA (R05586, EC 2.3.1.16). Catalysed by acetyl-CoA acyltransferase: fadA, fadI.
- Urea <=> HCO3- + Ammonia. Urea + 2 H2O <=> HCO3- + 2 Ammonia (R13420, EC 3.5.1.5). Catalysed by urease subunit alpha: ureC (ABHF91_08600); urease subunit beta: ABHF91_08605; urease subunit gamma: ABHF91_08610.
- Ammonia <=> L-Glutamine. ATP + L-Glutamate + Ammonia <=> ADP + Orthophosphate + L-Glutamine (R00253, EC 6.3.1.2). Catalysed by glutamine synthetase: glnA (ABHF91_16195).
- Acrylic acid <=> Acrylamide. Acrylic acid + Ammonia <=> Acrylamide + H2O (R05551, EC 3.5.1.4). Catalysed by amidase: ABHF91_01725, ABHF91_15595.
- 3'-Phosphoadenylyl sulfate <=> Adenylyl sulfate. 3'-Phosphoadenylyl sulfate + H2O <=> Adenylyl sulfate + Orthophosphate (R00508, EC 3.1.3.7). Catalysed by 3'(2'), 5'-bisphosphate nucleotidase: cysQ (ABHF91_11340).
- O-Succinyl-L-homoserine + Hydrogen sulfide <=> L-Homocysteine + Succinate (R01288, EC 2.5.1.48). Catalysed by cystathionine gamma-synthase: metB (ABHF91_01695).
- Hydrogen sulfide <=> Polysulfide. n Hydrogen sulfide + n Quinone <=> Polysulfide + n Hydroquinone (R10152, EC 1.8.5.4). Catalysed by sulfide:quinone oxidoreductase: ABHF91_03640.
- Nitrogen <=> Ammonia. 16 ATP + Nitrogen + 8 Reduced ferredoxin + 8 H+ + 16 H2O <=> 16 Orthophosphate + 16 ADP + 8 Oxidized ferredoxin + 2 Ammonia + Hydrogen (R05185, EC 1.18.6.1). Catalysed by nitrogenase delta subunit: anfG; nitrogenase molybdenum-iron protein alpha chain: nifD, anfD; nitrogenase iron protein NifH: nifH; nitrogenase molybdenum-iron protein beta chain: nifK, anfK.
- Thiosulfate <=> Sulfite. Thiosulfate + Cyanide ion <=> Sulfite + Thiocyanate (R01931, EC 2.8.1.1). Catalysed by thiosulfate/3-mercaptopyruvate sulfurtransferase: ABHF91_14720; thiosulfate sulfurtransferase: glpE (ABHF91_01030); thiosulfate sulfurtransferase: ABHF91_14415.
- D-Glucose 1-phosphate <=> UDP-glucose. UTP + D-Glucose 1-phosphate <=> Diphosphate + UDP-glucose (R00289, EC 2.7.7.9). Catalysed by UTP--glucose-1-phosphate uridylyltransferase: galU (ABHF91_11350).
- UDP-glucose <=> UDP-glucuronate. UDP-glucose + H2O + 2 NAD+ <=> UDP-glucuronate + 2 NADH + 2 H+ (R00286, EC 1.1.1.22). Catalysed by UDPglucose 6-dehydrogenase: ABHF91_07665, ABHF91_11455.
- O-Phospho-L-serine <=> L-Serine. O-Phospho-L-serine + H2O <=> L-Serine + Orthophosphate (R00582, EC 3.1.3.3). Catalysed by phosphoserine phosphatase: serB (ABHF91_03110).
- (R)-Lactate <=> Pyruvate. (R)-Lactate + NAD+ <=> Pyruvate + NADH + H+ (R00704, EC 1.1.1.28). Catalysed by D-lactate dehydrogenase: ABHF91_10515.
- Ethanol <=> Acetaldehyde. Ethanol + NAD+ <=> Acetaldehyde + NADH + H+ (R00754, EC 1.1.1.1). Catalysed by S-(hydroxymethyl)glutathione dehydrogenase / alcohol dehydrogenase: ABHF91_09605; acetaldehyde dehydrogenase / alcohol dehydrogenase: adhE; alcohol dehydrogenase: ABHF91_10770.
- D-Fructose 1-phosphate <=> Glycerone phosphate. D-Fructose 1-phosphate <=> Glycerone phosphate + D-Glyceraldehyde (R02568, EC 4.1.2.13). Catalysed by fructose-bisphosphate aldolase, class II: fbaA.
- alpha-D-Glucose <=> beta-D-Glucose (R01602, EC 5.1.3.3). Catalysed by aldose 1-epimerase: galM (ABHF91_04280).
- beta-D-Glucose <=> beta-D-Glucose 6-phosphate. ATP + beta-D-Glucose <=> ADP + beta-D-Glucose 6-phosphate (R01600, EC 2.7.1.2). Catalysed by glucokinase: glk (ABHF91_10250).
- beta-D-Glucose <=> beta-D-Glucose 6-phosphate. Polyphosphate + beta-D-Glucose <=> Polyphosphate + beta-D-Glucose 6-phosphate (R02187, EC 2.7.1.63). Catalysed by polyphosphate glucokinase: ppgK (ABHF91_03835).
- alpha-D-Glucose <=> alpha-D-Glucose 6-phosphate. ATP + alpha-D-Glucose <=> ADP + alpha-D-Glucose 6-phosphate (R01786, EC 2.7.1.2). Catalysed by glucokinase: glk.
- alpha-D-Glucose <=> alpha-D-Glucose 6-phosphate. Polyphosphate + alpha-D-Glucose <=> Polyphosphate + alpha-D-Glucose 6-phosphate (R02189, EC 2.7.1.63). Catalysed by polyphosphate glucokinase: ppgK.
- D-Glucose 1-phosphate <=> alpha-D-Glucose 6-phosphate (R00959, EC 5.4.2.2). Catalysed by phosphoglucomutase: pgm (ABHF91_06230).
- Butanal <=> Butanoyl-CoA. Butanal + CoA + NAD+ <=> Butanoyl-CoA + NADH + H+ (R01172, EC 1.2.1.10). Catalysed by acetaldehyde dehydrogenase / alcohol dehydrogenase: adhE.
- Butanoyl-CoA <=> Crotonoyl-CoA. Butanoyl-CoA + NAD+ <=> Crotonoyl-CoA + NADH + H+ (R01171, EC 1.3.1.44). Catalysed by enoyl-[acyl-carrier protein] reductase / trans-2-enoyl-CoA reductase (NAD+): fabV (ABHF91_06670).
- Benzoyl phosphate <=> Benzoate. Benzoyl phosphate + H2O <=> Benzoate + Orthophosphate (R01421, EC 3.6.1.7). Catalysed by acylphosphatase: yccX (ABHF91_09390).
- Pyridoxamine <=> Pyridoxal. Pyridoxamine + H2O + Oxygen <=> Pyridoxal + Ammonia + Hydrogen peroxide (R01710, EC 1.4.3.5). Catalysed by pyridoxamine 5'-phosphate oxidase: pdxH (ABHF91_10625).
- Pyridoxine <=> Pyridoxal. Pyridoxine + Oxygen <=> Pyridoxal + Hydrogen peroxide (R01711, EC 1.4.3.5). Catalysed by pyridoxamine 5'-phosphate oxidase: pdxH.
- L-Homoserine <=> O-Phospho-L-homoserine. ATP + L-Homoserine <=> ADP + O-Phospho-L-homoserine (R01771, EC 2.7.1.39). Catalysed by homoserine kinase: thrB (ABHF91_04950).
- O-Phospho-L-homoserine <=> L-Threonine. O-Phospho-L-homoserine + H2O <=> L-Threonine + Orthophosphate (R01466, EC 4.2.3.1). Catalysed by threonine synthase: thrC (ABHF91_04955).
- L-Threonine <=> Glycine. L-Threonine <=> Glycine + Acetaldehyde (R00751, EC 4.1.2.48). Catalysed by threonine aldolase: ABHF91_02520.
- L-Homoserine <=> L-Aspartate 4-semialdehyde. L-Homoserine + NAD+ <=> L-Aspartate 4-semialdehyde + NADH + H+ (R01773, EC 1.1.1.3). Catalysed by bifunctional aspartokinase / homoserine dehydrogenase 1: thrA; bifunctional aspartokinase / homoserine dehydrogenase 2: ABHF91_01700.
- L-Homoserine <=> L-Aspartate 4-semialdehyde. L-Homoserine + NADP+ <=> L-Aspartate 4-semialdehyde + NADPH + H+ (R01775, EC 1.1.1.3). Catalysed by bifunctional aspartokinase / homoserine dehydrogenase 1: thrA; bifunctional aspartokinase / homoserine dehydrogenase 2: ABHF91_01700.
- L-Homoserine <=> O-Succinyl-L-homoserine. Succinyl-CoA + L-Homoserine <=> CoA + O-Succinyl-L-homoserine (R01777, EC 2.3.1.46). Catalysed by homoserine O-succinyltransferase/O-acetyltransferase: metA (ABHF91_15840).
- L-Rhamnose <=> L-Rhamnulose (R02437, EC 5.3.1.14). Catalysed by L-rhamnose isomerase: ABHF91_10755.
- L-Rhamnulose <=> L-Rhamnulose 1-phosphate. ATP + L-Rhamnulose <=> ADP + L-Rhamnulose 1-phosphate (R03014, EC 2.7.1.5). Catalysed by rhamnulokinase: rhaB (ABHF91_10760).
- L-Rhamnulose 1-phosphate <=> (S)-Lactaldehyde + Glycerone phosphate. L-Rhamnulose 1-phosphate <=> Glycerone phosphate + (S)-Lactaldehyde (R02263, EC 4.1.2.19). Catalysed by rhamnulose-1-phosphate aldolase: rhaD (ABHF91_10775).
- (S)-Lactate <=> Pyruvate. (S)-Lactate + NAD+ <=> Pyruvate + NADH + H+ (R00703, EC 1.1.1.27). Catalysed by L-lactate dehydrogenase: ABHF91_02320, ABHF91_11335.
- N-Succinyl-LL-2,6-diaminoheptanedioate <=> LL-2,6-Diaminoheptanedioate. N-Succinyl-LL-2,6-diaminoheptanedioate + H2O <=> Succinate + LL-2,6-Diaminoheptanedioate (R02734, EC 3.5.1.18). Catalysed by succinyl-diaminopimelate desuccinylase: dapE (ABHF91_05815).
- LL-2,6-Diaminoheptanedioate <=> meso-2,6-Diaminoheptanedioate (R02735, EC 5.1.1.7). Catalysed by diaminopimelate epimerase: dapF (ABHF91_16635).
- meso-2,6-Diaminoheptanedioate <=> L-Lysine. meso-2,6-Diaminoheptanedioate <=> L-Lysine + CO2 (R00451, EC 4.1.1.20). Catalysed by diaminopimelate decarboxylase: lysA (ABHF91_16640).
- D-Fructose <=> D-Fructose 1-phosphate. Protein N(pi)-phospho-L-histidine + D-Fructose <=> Protein histidine + D-Fructose 1-phosphate (R03232, EC 2.7.1.202). Catalysed by fructose PTS system EIIBC or EIIC component: fruA (ABHF91_16915).
- 2-Carboxy-2,5-dihydro-5-oxofuran-2-acetate <=> 2-Oxo-2,3-dihydrofuran-5-acetate. 2-Carboxy-2,5-dihydro-5-oxofuran-2-acetate <=> 2-Oxo-2,3-dihydrofuran-5-acetate + CO2 (R03470, EC 4.1.1.44). Catalysed by 4-carboxymuconolactone decarboxylase: ABHF91_01715.
- D-Allose 6-phosphate <=> D-Allulose 6-phosphate (R09030, EC 5.3.1.6). Catalysed by ribose 5-phosphate isomerase B: ABHF91_16935.
- 7-Methyl-3-oxo-6-octenoyl-CoA <=> 5-Methylhex-4-enoyl-CoA + Acetyl-CoA. 7-Methyl-3-oxo-6-octenoyl-CoA + CoA <=> 5-Methylhex-4-enoyl-CoA + Acetyl-CoA (R08091, EC 2.3.1.16). Catalysed by acetyl-CoA acyltransferase: fadA, fadI.
- (2E)-5-Methylhexa-2,4-dienoyl-CoA <=> 3-Hydroxy-5-methylhex-4-enoyl-CoA. (2E)-5-Methylhexa-2,4-dienoyl-CoA + H2O <=> 3-Hydroxy-5-methylhex-4-enoyl-CoA (R08093, EC 4.2.1.17). Catalysed by 3-hydroxyacyl-CoA dehydrogenase / enoyl-CoA hydratase / 3-hydroxybutyryl-CoA epimerase: ABHF91_09820; 3-hydroxyacyl-CoA dehydrogenase / enoyl-CoA hydratase / 3-hydroxybutyryl-CoA epimerase / enoyl-CoA isomerase: ABHF91_00095.
- 3-Hydroxy-5-methylhex-4-enoyl-CoA <=> 5-Methyl-3-oxo-4-hexenoyl-CoA. 3-Hydroxy-5-methylhex-4-enoyl-CoA + NAD+ <=> 5-Methyl-3-oxo-4-hexenoyl-CoA + NADH + H+ (R08094, EC 1.1.1.35). Catalysed by 3-hydroxyacyl-CoA dehydrogenase / enoyl-CoA hydratase / 3-hydroxybutyryl-CoA epimerase: ABHF91_09820; 3-hydroxyacyl-CoA dehydrogenase / enoyl-CoA hydratase / 3-hydroxybutyryl-CoA epimerase / enoyl-CoA isomerase: ABHF91_00095.
- 5-Methyl-3-oxo-4-hexenoyl-CoA <=> 3-Methylcrotonyl-CoA. 5-Methyl-3-oxo-4-hexenoyl-CoA + CoA <=> 3-Methylcrotonyl-CoA + Acetyl-CoA (R08095, EC 2.3.1.16). Catalysed by acetyl-CoA acyltransferase: fadA, fadI.
- O-Phospho-L-serine <=> 3-Phosphonooxypyruvate. O-Phospho-L-serine + 2-Oxoglutarate <=> 3-Phosphonooxypyruvate + L-Glutamate (R04173, EC 2.6.1.52). Catalysed by phosphoserine aminotransferase: serC (ABHF91_06500).
- 2,3,4,5-Tetrahydrodipicolinate <=> (2S,4S)-4-Hydroxy-2,3,4,5-tetrahydrodipicolinate. 2,3,4,5-Tetrahydrodipicolinate + NAD+ + H2O <=> (2S,4S)-4-Hydroxy-2,3,4,5-tetrahydrodipicolinate + NADH + H+ (R04198, EC 1.17.1.8). Catalysed by 4-hydroxy-tetrahydrodipicolinate reductase: dapB (ABHF91_10945).
- 2,3,4,5-Tetrahydrodipicolinate <=> (2S,4S)-4-Hydroxy-2,3,4,5-tetrahydrodipicolinate. 2,3,4,5-Tetrahydrodipicolinate + NADP+ + H2O <=> (2S,4S)-4-Hydroxy-2,3,4,5-tetrahydrodipicolinate + NADPH + H+ (R04199, EC 1.17.1.8). Catalysed by 4-hydroxy-tetrahydrodipicolinate reductase: dapB.
- 2,3,4,5-Tetrahydrodipicolinate <=> N-Succinyl-2-L-amino-6-oxoheptanedioate. Succinyl-CoA + 2,3,4,5-Tetrahydrodipicolinate + H2O <=> CoA + N-Succinyl-2-L-amino-6-oxoheptanedioate (R04365, EC 2.3.1.117). Catalysed by 2,3,4,5-tetrahydropyridine-2,6-dicarboxylate N-succinyltransferase: dapD (ABHF91_12405).
- N-Succinyl-LL-2,6-diaminoheptanedioate <=> N-Succinyl-2-L-amino-6-oxoheptanedioate. N-Succinyl-LL-2,6-diaminoheptanedioate + 2-Oxoglutarate <=> N-Succinyl-2-L-amino-6-oxoheptanedioate + L-Glutamate (R04475, EC 2.6.1.17). Catalysed by acetylornithine/N-succinyldiaminopimelate aminotransferase: ABHF91_03335.
- trans-3-Chloro-2-propene-1-ol <=> trans-3-Chloroallyl aldehyde. trans-3-Chloro-2-propene-1-ol + NAD+ <=> trans-3-Chloroallyl aldehyde + NADH + H+ (R05233, EC 1.1.1.1). Catalysed by S-(hydroxymethyl)glutathione dehydrogenase / alcohol dehydrogenase: ABHF91_09605; acetaldehyde dehydrogenase / alcohol dehydrogenase: adhE; alcohol dehydrogenase: ABHF91_10770.
- cis-3-Chloro-2-propene-1-ol <=> cis-3-Chloroallyl aldehyde. cis-3-Chloro-2-propene-1-ol + NAD+ <=> cis-3-Chloroallyl aldehyde + NADH + H+ (R05234, EC 1.1.1.1). Catalysed by S-(hydroxymethyl)glutathione dehydrogenase / alcohol dehydrogenase: ABHF91_09605; acetaldehyde dehydrogenase / alcohol dehydrogenase: adhE; alcohol dehydrogenase: ABHF91_10770.
- Benzoylacetyl-CoA <=> Benzoyl-CoA. Benzoylacetyl-CoA + CoA <=> Benzoyl-CoA + Acetyl-CoA (R05506, EC 2.3.1.16). Catalysed by acetyl-CoA acyltransferase: fadA, fadI.
- Urea-1-carboxylate <=> CO2. Urea-1-carboxylate + H2O <=> 2 CO2 + 2 Ammonia (R00005, EC 3.5.1.54). Catalysed by allophanate hydrolase: atzF (ABHF91_08655).
- 1-Hydroxymethylnaphthalene <=> 1-Naphthaldehyde. 1-Hydroxymethylnaphthalene + NAD+ <=> 1-Naphthaldehyde + NADH + H+ (R06917, EC 1.1.1.1). Catalysed by S-(hydroxymethyl)glutathione dehydrogenase / alcohol dehydrogenase: ABHF91_09605; acetaldehyde dehydrogenase / alcohol dehydrogenase: adhE; alcohol dehydrogenase: ABHF91_10770.
- (2-Naphthyl)methanol <=> 2-Naphthaldehyde. (2-Naphthyl)methanol + NAD+ <=> 2-Naphthaldehyde + NADH + H+ (R06927, EC 1.1.1.1). Catalysed by S-(hydroxymethyl)glutathione dehydrogenase / alcohol dehydrogenase: ABHF91_09605; acetaldehyde dehydrogenase / alcohol dehydrogenase: adhE; alcohol dehydrogenase: ABHF91_10770.
- 2-Phenylacetamide <=> Phenylacetic acid. 2-Phenylacetamide + H2O <=> Phenylacetic acid + Ammonia (R02540, EC 3.5.1.4). Catalysed by amidase: ABHF91_01725, ABHF91_15595.
- Benzamide <=> Benzoate. Benzamide + H2O <=> Benzoate + Ammonia (R05590, EC 3.5.1.4). Catalysed by amidase: ABHF91_01725, ABHF91_15595.
- Trinitrotoluene <=> 4-Hydroxylamino-2,6-dinitrotoluene. Trinitrotoluene + 2 NADPH + 2 H+ <=> 4-Hydroxylamino-2,6-dinitrotoluene + 2 NADP+ + H2O (R08014, EC 1.-.-.-). Catalysed by nitroreductase / dihydropteridine reductase: nfsB (ABHF91_03055); N-ethylmaleimide reductase: ABHF91_08190, ABHF91_08955.
- Trinitrotoluene <=> 4-Hydroxylamino-2,6-dinitrotoluene. Trinitrotoluene + 2 NADH + 2 H+ <=> 4-Hydroxylamino-2,6-dinitrotoluene + 2 NAD+ + H2O (R08017, EC 1.-.-.-). Catalysed by nitroreductase / dihydropteridine reductase: nfsB; N-ethylmaleimide reductase: ABHF91_08190, ABHF91_08955.
- Trinitrotoluene <=> 2-Hydroxylamino-4,6-dinitrotoluene. Trinitrotoluene + 2 NADH + 2 H+ <=> 2-Hydroxylamino-4,6-dinitrotoluene + 2 NAD+ + H2O (R08042, EC 1.-.-.-). Catalysed by nitroreductase / dihydropteridine reductase: nfsB; N-ethylmaleimide reductase: ABHF91_08190, ABHF91_08955.
- 3,24-Dioxocholest-4-en-26-oyl-CoA <=> 3-Oxochol-4-en-24-oyl-CoA. 3,24-Dioxocholest-4-en-26-oyl-CoA + CoA <=> 3-Oxochol-4-en-24-oyl-CoA + Propanoyl-CoA (R13467, EC 2.3.1.16). Catalysed by acetyl-CoA acyltransferase: fadA, fadI.
- 3,22-Dioxochol-4-en-24-oyl-CoA <=> 3-Oxopregnene-20-carboxyl-CoA. 3,22-Dioxochol-4-en-24-oyl-CoA + CoA <=> 3-Oxopregnene-20-carboxyl-CoA + Acetyl-CoA (R13471, EC 2.3.1.16). Catalysed by acetyl-CoA acyltransferase: fadA, fadI.
- 3-[(3aS,4S,5R,7aS)-5-Hydroxy-7a-methyl-1-oxooctahydro-1H-inden-4-yl]-3-oxopropanoyl-CoA <=> (3aS,4S,5R,7aS)-5-Hydroxy-7a-methyl-1-oxooctahydro-1H-indene-4-carboxyl-CoA + Acetyl-CoA. 3-[(3aS,4S,5R,7aS)-5-Hydroxy-7a-methyl-1-oxooctahydro-1H-inden-4-yl]-3-oxopropanoyl-CoA + CoA <=> (3aS,4S,5R,7aS)-5-Hydroxy-7a-methyl-1-oxooctahydro-1H-indene-4-carboxyl-CoA + Acetyl-CoA (R13479, EC 2.3.1.16). Catalysed by acetyl-CoA acyltransferase: fadA, fadI.
- 9-Carboxy-6-methyl-3,7-dioxononanoyl-CoA <=> 7-Carboxy-4-methyl-5-oxoheptanoyl-CoA. 9-Carboxy-6-methyl-3,7-dioxononanoyl-CoA + CoA <=> 7-Carboxy-4-methyl-5-oxoheptanoyl-CoA + Acetyl-CoA (R13483, EC 2.3.1.16). Catalysed by acetyl-CoA acyltransferase: fadA, fadI.
- Guanidine <=> Carboxyguanidine. ATP + Guanidine + HCO3- <=> ADP + Orthophosphate + Carboxyguanidine (R13626, EC 6.3.4.26). Catalysed by urea/guanidine carboxylase: uca (ABHF91_08650).

[Other genes on the map]
- fdx (ABHF91_05400): (GenBank) ISC system 2Fe-2S type ferredoxin [K04755]

Name of this pathway: Microbial metabolism in diverse environments - Pseudaeromonas aegiceratis
KEGG pathway pagi01120

[Modules complete in this genome]
- Pentose phosphate pathway, non-oxidative phase, fructose-6P => ribose-5P (M00007)
- Assimilatory sulfate reduction, sulfate => H2S (M00176)
- Phosphate acetyltransferase-acetate kinase pathway, acetyl-CoA => acetate (M00579)
- CAM (Crassulacean acid metabolism), dark (M00168)
- Nitrogen fixation, nitrogen => ammonia (M00175)
